A KEGG organism pathway
Organism: Malaciobacter molluscorum (Prokaryotes > Bacteria > Campylobacterota > Malaciobacter)
The steps and any description are KEGG's general ones. This genome's genes are matched to them by orthology.

## Reactions
2-Hydroxymuconate <=> gamma-Oxalocrotonate (R03966, EC 5.3.2.6). Catalysed by 4-oxalocrotonate tautomerase: AMOL_1987.
2-Hydroxy-5-methyl-cis,cis-muconate <=> 2-Oxo-5-methyl-cis-muconate (R05389, EC 5.3.2.6). Catalysed by 4-oxalocrotonate tautomerase: AMOL_1987.
Phenol => 4-Hydroxybenzoate. 4-Hydroxybenzoate <=> Phenol + CO2 (R01238, EC 4.1.1.61). Catalysed by flavin prenyltransferase: ubiX (AMOL_1686).

The pathway described above: Degradation of aromatic compounds - Malaciobacter molluscorum
KEGG pathway amol01220
Class: Pathway map
